ecModel_batch (SysBioChalmers/EnzymeConstrained_humanModels): Protein degradation (part 1 of 2)
Organism: Homo sapiens
90 reactions and 18 genes.

1. HMR_5267
   43 ATP + 43 H2O + mitoApo-[ACP] -> 43 ADP + 3 alanine + arginine + asparagine + 13 aspartate + cysteine + 9 glutamate + 3 glutamine + 3 glycine + histidine + 8 isoleucine + 10 leucine + 7 lysine + 5 methionine + 3 phenylalanine + 43 Pi + 5 proline + 3 serine + threonine + 4 tyrosine + 6 valine  (mitochondria)

2. HMR_5281
   apoE + 158 ATP + 158 H2O -> 158 ADP + 39 alanine + 34 arginine + asparagine + 11 aspartate + 2 cysteine + 40 glutamate + 32 glutamine + 18 glycine + 2 histidine + 2 isoleucine + 41 leucine + 13 lysine + 8 methionine + 4 phenylalanine + 158 Pi + 8 proline + 14 serine + 12 threonine + 8 tryptophan + 4 tyrosine + 24 valine  (cytosol)

3. (arm) (arm_HMR_5261)
   antichymotrypsin + 211 ATP + 211 H2O -> pmet_HMR_5261  (lysosome)
   Genes: CTSA or LGMN or CTSZ or CTSH or CTSC or CTSD or NAPSA or CTSL or CTSV or CTSK or CTSS or CTSB or TPP1 or CTSW or CTSF or CTSO

4. (No1) (HMR_5261No1)
   1.5632e-07 prot_P10619 [extracellular] + pmet_HMR_5261 [lysosome] -> 211 ADP [lysosome] + 34 alanine [lysosome] + 16 arginine [lysosome] + 19 asparagine [lysosome] + 25 aspartate [lysosome] + 3 cysteine [lysosome] + 29 glutamate [lysosome] + 17 glutamine [lysosome] + 16 glycine [lysosome] + 9 histidine [lysosome] + 20 isoleucine [lysosome] + 59 leucine [lysosome] + 26 lysine [lysosome] + 14 methionine [lysosome] + 25 phenylalanine [lysosome] + 211 Pi [lysosome] + 16 proline [lysosome] + 30 serine [lysosome] + 29 threonine [lysosome] + 3 tryptophan [lysosome] + 9 tyrosine [lysosome] + 24 valine [lysosome]
   Genes: CTSA

5. (No2) (HMR_5261No2)
   pmet_HMR_5261 [lysosome] + 6.0386e-06 prot_Q99538 [extracellular] -> 211 ADP [lysosome] + 34 alanine [lysosome] + 16 arginine [lysosome] + 19 asparagine [lysosome] + 25 aspartate [lysosome] + 3 cysteine [lysosome] + 29 glutamate [lysosome] + 17 glutamine [lysosome] + 16 glycine [lysosome] + 9 histidine [lysosome] + 20 isoleucine [lysosome] + 59 leucine [lysosome] + 26 lysine [lysosome] + 14 methionine [lysosome] + 25 phenylalanine [lysosome] + 211 Pi [lysosome] + 16 proline [lysosome] + 30 serine [lysosome] + 29 threonine [lysosome] + 3 tryptophan [lysosome] + 9 tyrosine [lysosome] + 24 valine [lysosome]
   Genes: LGMN

6. (No3) (HMR_5261No3)
   pmet_HMR_5261 [lysosome] + 4.5687e-05 prot_Q9UBR2 [extracellular] -> 211 ADP [lysosome] + 34 alanine [lysosome] + 16 arginine [lysosome] + 19 asparagine [lysosome] + 25 aspartate [lysosome] + 3 cysteine [lysosome] + 29 glutamate [lysosome] + 17 glutamine [lysosome] + 16 glycine [lysosome] + 9 histidine [lysosome] + 20 isoleucine [lysosome] + 59 leucine [lysosome] + 26 lysine [lysosome] + 14 methionine [lysosome] + 25 phenylalanine [lysosome] + 211 Pi [lysosome] + 16 proline [lysosome] + 30 serine [lysosome] + 29 threonine [lysosome] + 3 tryptophan [lysosome] + 9 tyrosine [lysosome] + 24 valine [lysosome]
   Genes: CTSZ

7. (No4) (HMR_5261No4)
   pmet_HMR_5261 [lysosome] + 0.00010979 prot_P09668 [extracellular] -> 211 ADP [lysosome] + 34 alanine [lysosome] + 16 arginine [lysosome] + 19 asparagine [lysosome] + 25 aspartate [lysosome] + 3 cysteine [lysosome] + 29 glutamate [lysosome] + 17 glutamine [lysosome] + 16 glycine [lysosome] + 9 histidine [lysosome] + 20 isoleucine [lysosome] + 59 leucine [lysosome] + 26 lysine [lysosome] + 14 methionine [lysosome] + 25 phenylalanine [lysosome] + 211 Pi [lysosome] + 16 proline [lysosome] + 30 serine [lysosome] + 29 threonine [lysosome] + 3 tryptophan [lysosome] + 9 tyrosine [lysosome] + 24 valine [lysosome]
   Genes: CTSH

8. (No5) (HMR_5261No5)
   pmet_HMR_5261 [lysosome] + 9.4805e-07 prot_P53634 [extracellular] -> 211 ADP [lysosome] + 34 alanine [lysosome] + 16 arginine [lysosome] + 19 asparagine [lysosome] + 25 aspartate [lysosome] + 3 cysteine [lysosome] + 29 glutamate [lysosome] + 17 glutamine [lysosome] + 16 glycine [lysosome] + 9 histidine [lysosome] + 20 isoleucine [lysosome] + 59 leucine [lysosome] + 26 lysine [lysosome] + 14 methionine [lysosome] + 25 phenylalanine [lysosome] + 211 Pi [lysosome] + 16 proline [lysosome] + 30 serine [lysosome] + 29 threonine [lysosome] + 3 tryptophan [lysosome] + 9 tyrosine [lysosome] + 24 valine [lysosome]
   Genes: CTSC

9. (No6) (HMR_5261No6)
   pmet_HMR_5261 [lysosome] + 8.8464e-06 prot_P07339 [extracellular] -> 211 ADP [lysosome] + 34 alanine [lysosome] + 16 arginine [lysosome] + 19 asparagine [lysosome] + 25 aspartate [lysosome] + 3 cysteine [lysosome] + 29 glutamate [lysosome] + 17 glutamine [lysosome] + 16 glycine [lysosome] + 9 histidine [lysosome] + 20 isoleucine [lysosome] + 59 leucine [lysosome] + 26 lysine [lysosome] + 14 methionine [lysosome] + 25 phenylalanine [lysosome] + 211 Pi [lysosome] + 16 proline [lysosome] + 30 serine [lysosome] + 29 threonine [lysosome] + 3 tryptophan [lysosome] + 9 tyrosine [lysosome] + 24 valine [lysosome]
   Genes: CTSD

10. (No7) (HMR_5261No7)
   pmet_HMR_5261 [lysosome] + 7.716e-07 prot_O96009 [extracellular] -> 211 ADP [lysosome] + 34 alanine [lysosome] + 16 arginine [lysosome] + 19 asparagine [lysosome] + 25 aspartate [lysosome] + 3 cysteine [lysosome] + 29 glutamate [lysosome] + 17 glutamine [lysosome] + 16 glycine [lysosome] + 9 histidine [lysosome] + 20 isoleucine [lysosome] + 59 leucine [lysosome] + 26 lysine [lysosome] + 14 methionine [lysosome] + 25 phenylalanine [lysosome] + 211 Pi [lysosome] + 16 proline [lysosome] + 30 serine [lysosome] + 29 threonine [lysosome] + 3 tryptophan [lysosome] + 9 tyrosine [lysosome] + 24 valine [lysosome]
   Genes: NAPSA

11. (No8) (HMR_5261No8)
   pmet_HMR_5261 [lysosome] + 5.5556e-06 prot_P07711 [extracellular] -> 211 ADP [lysosome] + 34 alanine [lysosome] + 16 arginine [lysosome] + 19 asparagine [lysosome] + 25 aspartate [lysosome] + 3 cysteine [lysosome] + 29 glutamate [lysosome] + 17 glutamine [lysosome] + 16 glycine [lysosome] + 9 histidine [lysosome] + 20 isoleucine [lysosome] + 59 leucine [lysosome] + 26 lysine [lysosome] + 14 methionine [lysosome] + 25 phenylalanine [lysosome] + 211 Pi [lysosome] + 16 proline [lysosome] + 30 serine [lysosome] + 29 threonine [lysosome] + 3 tryptophan [lysosome] + 9 tyrosine [lysosome] + 24 valine [lysosome]
   Genes: CTSL

12. (No9) (HMR_5261No9)
   pmet_HMR_5261 [lysosome] + 1.7806e-06 prot_O60911 [extracellular] -> 211 ADP [lysosome] + 34 alanine [lysosome] + 16 arginine [lysosome] + 19 asparagine [lysosome] + 25 aspartate [lysosome] + 3 cysteine [lysosome] + 29 glutamate [lysosome] + 17 glutamine [lysosome] + 16 glycine [lysosome] + 9 histidine [lysosome] + 20 isoleucine [lysosome] + 59 leucine [lysosome] + 26 lysine [lysosome] + 14 methionine [lysosome] + 25 phenylalanine [lysosome] + 211 Pi [lysosome] + 16 proline [lysosome] + 30 serine [lysosome] + 29 threonine [lysosome] + 3 tryptophan [lysosome] + 9 tyrosine [lysosome] + 24 valine [lysosome]
   Genes: CTSV

13. (No10) (HMR_5261No10)
   pmet_HMR_5261 [lysosome] + 3.0525e-06 prot_P43235 [extracellular] -> 211 ADP [lysosome] + 34 alanine [lysosome] + 16 arginine [lysosome] + 19 asparagine [lysosome] + 25 aspartate [lysosome] + 3 cysteine [lysosome] + 29 glutamate [lysosome] + 17 glutamine [lysosome] + 16 glycine [lysosome] + 9 histidine [lysosome] + 20 isoleucine [lysosome] + 59 leucine [lysosome] + 26 lysine [lysosome] + 14 methionine [lysosome] + 25 phenylalanine [lysosome] + 211 Pi [lysosome] + 16 proline [lysosome] + 30 serine [lysosome] + 29 threonine [lysosome] + 3 tryptophan [lysosome] + 9 tyrosine [lysosome] + 24 valine [lysosome]
   Genes: CTSK

14. (No11) (HMR_5261No11)
   pmet_HMR_5261 [lysosome] + 6.3131e-06 prot_P25774 [extracellular] -> 211 ADP [lysosome] + 34 alanine [lysosome] + 16 arginine [lysosome] + 19 asparagine [lysosome] + 25 aspartate [lysosome] + 3 cysteine [lysosome] + 29 glutamate [lysosome] + 17 glutamine [lysosome] + 16 glycine [lysosome] + 9 histidine [lysosome] + 20 isoleucine [lysosome] + 59 leucine [lysosome] + 26 lysine [lysosome] + 14 methionine [lysosome] + 25 phenylalanine [lysosome] + 211 Pi [lysosome] + 16 proline [lysosome] + 30 serine [lysosome] + 29 threonine [lysosome] + 3 tryptophan [lysosome] + 9 tyrosine [lysosome] + 24 valine [lysosome]
   Genes: CTSS

15. (No12) (HMR_5261No12)
   pmet_HMR_5261 [lysosome] + 7.6313e-07 prot_P07858 [extracellular] -> 211 ADP [lysosome] + 34 alanine [lysosome] + 16 arginine [lysosome] + 19 asparagine [lysosome] + 25 aspartate [lysosome] + 3 cysteine [lysosome] + 29 glutamate [lysosome] + 17 glutamine [lysosome] + 16 glycine [lysosome] + 9 histidine [lysosome] + 20 isoleucine [lysosome] + 59 leucine [lysosome] + 26 lysine [lysosome] + 14 methionine [lysosome] + 25 phenylalanine [lysosome] + 211 Pi [lysosome] + 16 proline [lysosome] + 30 serine [lysosome] + 29 threonine [lysosome] + 3 tryptophan [lysosome] + 9 tyrosine [lysosome] + 24 valine [lysosome]
   Genes: CTSB

16. (No13) (HMR_5261No13)
   pmet_HMR_5261 [lysosome] + 6.6677e-06 prot_O14773 [extracellular] -> 211 ADP [lysosome] + 34 alanine [lysosome] + 16 arginine [lysosome] + 19 asparagine [lysosome] + 25 aspartate [lysosome] + 3 cysteine [lysosome] + 29 glutamate [lysosome] + 17 glutamine [lysosome] + 16 glycine [lysosome] + 9 histidine [lysosome] + 20 isoleucine [lysosome] + 59 leucine [lysosome] + 26 lysine [lysosome] + 14 methionine [lysosome] + 25 phenylalanine [lysosome] + 211 Pi [lysosome] + 16 proline [lysosome] + 30 serine [lysosome] + 29 threonine [lysosome] + 3 tryptophan [lysosome] + 9 tyrosine [lysosome] + 24 valine [lysosome]
   Genes: TPP1

17. (No14) (HMR_5261No14)
   pmet_HMR_5261 [lysosome] + 7.6313e-07 prot_P56202 [extracellular] -> 211 ADP [lysosome] + 34 alanine [lysosome] + 16 arginine [lysosome] + 19 asparagine [lysosome] + 25 aspartate [lysosome] + 3 cysteine [lysosome] + 29 glutamate [lysosome] + 17 glutamine [lysosome] + 16 glycine [lysosome] + 9 histidine [lysosome] + 20 isoleucine [lysosome] + 59 leucine [lysosome] + 26 lysine [lysosome] + 14 methionine [lysosome] + 25 phenylalanine [lysosome] + 211 Pi [lysosome] + 16 proline [lysosome] + 30 serine [lysosome] + 29 threonine [lysosome] + 3 tryptophan [lysosome] + 9 tyrosine [lysosome] + 24 valine [lysosome]
   Genes: CTSW

18. (No15) (HMR_5261No15)
   pmet_HMR_5261 [lysosome] + 9.5785e-05 prot_Q9UBX1 [extracellular] -> 211 ADP [lysosome] + 34 alanine [lysosome] + 16 arginine [lysosome] + 19 asparagine [lysosome] + 25 aspartate [lysosome] + 3 cysteine [lysosome] + 29 glutamate [lysosome] + 17 glutamine [lysosome] + 16 glycine [lysosome] + 9 histidine [lysosome] + 20 isoleucine [lysosome] + 59 leucine [lysosome] + 26 lysine [lysosome] + 14 methionine [lysosome] + 25 phenylalanine [lysosome] + 211 Pi [lysosome] + 16 proline [lysosome] + 30 serine [lysosome] + 29 threonine [lysosome] + 3 tryptophan [lysosome] + 9 tyrosine [lysosome] + 24 valine [lysosome]
   Genes: CTSF

19. (No16) (HMR_5261No16)
   pmet_HMR_5261 [lysosome] + 7.6313e-07 prot_P43234 [extracellular] -> 211 ADP [lysosome] + 34 alanine [lysosome] + 16 arginine [lysosome] + 19 asparagine [lysosome] + 25 aspartate [lysosome] + 3 cysteine [lysosome] + 29 glutamate [lysosome] + 17 glutamine [lysosome] + 16 glycine [lysosome] + 9 histidine [lysosome] + 20 isoleucine [lysosome] + 59 leucine [lysosome] + 26 lysine [lysosome] + 14 methionine [lysosome] + 25 phenylalanine [lysosome] + 211 Pi [lysosome] + 16 proline [lysosome] + 30 serine [lysosome] + 29 threonine [lysosome] + 3 tryptophan [lysosome] + 9 tyrosine [lysosome] + 24 valine [lysosome]
   Genes: CTSO

20. (arm) (arm_HMR_5263)
   antitrypsin + 209 ATP + 209 H2O -> pmet_HMR_5263  (lysosome)
   Genes: CTSA or LGMN or CTSZ or CTSH or CTSC or CTSD or NAPSA or CTSL or CTSV or CTSK or CTSS or CTSB or TPP1 or CTSW or CTSF or CTSO

21. (No1) (HMR_5263No1)
   1.5632e-07 prot_P10619 [extracellular] + pmet_HMR_5263 [lysosome] -> 209 ADP [lysosome] + 26 alanine [lysosome] + 7 arginine [lysosome] + 19 asparagine [lysosome] + 24 aspartate [lysosome] + 3 cysteine [lysosome] + 32 glutamate [lysosome] + 18 glutamine [lysosome] + 24 glycine [lysosome] + 13 histidine [lysosome] + 20 isoleucine [lysosome] + 51 leucine [lysosome] + 34 lysine [lysosome] + 10 methionine [lysosome] + 27 phenylalanine [lysosome] + 209 Pi [lysosome] + 19 proline [lysosome] + 25 serine [lysosome] + 30 threonine [lysosome] + 3 tryptophan [lysosome] + 6 tyrosine [lysosome] + 27 valine [lysosome]
   Genes: CTSA

22. (No2) (HMR_5263No2)
   6.0386e-06 prot_Q99538 [extracellular] + pmet_HMR_5263 [lysosome] -> 209 ADP [lysosome] + 26 alanine [lysosome] + 7 arginine [lysosome] + 19 asparagine [lysosome] + 24 aspartate [lysosome] + 3 cysteine [lysosome] + 32 glutamate [lysosome] + 18 glutamine [lysosome] + 24 glycine [lysosome] + 13 histidine [lysosome] + 20 isoleucine [lysosome] + 51 leucine [lysosome] + 34 lysine [lysosome] + 10 methionine [lysosome] + 27 phenylalanine [lysosome] + 209 Pi [lysosome] + 19 proline [lysosome] + 25 serine [lysosome] + 30 threonine [lysosome] + 3 tryptophan [lysosome] + 6 tyrosine [lysosome] + 27 valine [lysosome]
   Genes: LGMN

23. (No3) (HMR_5263No3)
   4.5687e-05 prot_Q9UBR2 [extracellular] + pmet_HMR_5263 [lysosome] -> 209 ADP [lysosome] + 26 alanine [lysosome] + 7 arginine [lysosome] + 19 asparagine [lysosome] + 24 aspartate [lysosome] + 3 cysteine [lysosome] + 32 glutamate [lysosome] + 18 glutamine [lysosome] + 24 glycine [lysosome] + 13 histidine [lysosome] + 20 isoleucine [lysosome] + 51 leucine [lysosome] + 34 lysine [lysosome] + 10 methionine [lysosome] + 27 phenylalanine [lysosome] + 209 Pi [lysosome] + 19 proline [lysosome] + 25 serine [lysosome] + 30 threonine [lysosome] + 3 tryptophan [lysosome] + 6 tyrosine [lysosome] + 27 valine [lysosome]
   Genes: CTSZ

24. (No4) (HMR_5263No4)
   0.00010979 prot_P09668 [extracellular] + pmet_HMR_5263 [lysosome] -> 209 ADP [lysosome] + 26 alanine [lysosome] + 7 arginine [lysosome] + 19 asparagine [lysosome] + 24 aspartate [lysosome] + 3 cysteine [lysosome] + 32 glutamate [lysosome] + 18 glutamine [lysosome] + 24 glycine [lysosome] + 13 histidine [lysosome] + 20 isoleucine [lysosome] + 51 leucine [lysosome] + 34 lysine [lysosome] + 10 methionine [lysosome] + 27 phenylalanine [lysosome] + 209 Pi [lysosome] + 19 proline [lysosome] + 25 serine [lysosome] + 30 threonine [lysosome] + 3 tryptophan [lysosome] + 6 tyrosine [lysosome] + 27 valine [lysosome]
   Genes: CTSH

25. (No5) (HMR_5263No5)
   9.4805e-07 prot_P53634 [extracellular] + pmet_HMR_5263 [lysosome] -> 209 ADP [lysosome] + 26 alanine [lysosome] + 7 arginine [lysosome] + 19 asparagine [lysosome] + 24 aspartate [lysosome] + 3 cysteine [lysosome] + 32 glutamate [lysosome] + 18 glutamine [lysosome] + 24 glycine [lysosome] + 13 histidine [lysosome] + 20 isoleucine [lysosome] + 51 leucine [lysosome] + 34 lysine [lysosome] + 10 methionine [lysosome] + 27 phenylalanine [lysosome] + 209 Pi [lysosome] + 19 proline [lysosome] + 25 serine [lysosome] + 30 threonine [lysosome] + 3 tryptophan [lysosome] + 6 tyrosine [lysosome] + 27 valine [lysosome]
   Genes: CTSC

26. (No6) (HMR_5263No6)
   8.8464e-06 prot_P07339 [extracellular] + pmet_HMR_5263 [lysosome] -> 209 ADP [lysosome] + 26 alanine [lysosome] + 7 arginine [lysosome] + 19 asparagine [lysosome] + 24 aspartate [lysosome] + 3 cysteine [lysosome] + 32 glutamate [lysosome] + 18 glutamine [lysosome] + 24 glycine [lysosome] + 13 histidine [lysosome] + 20 isoleucine [lysosome] + 51 leucine [lysosome] + 34 lysine [lysosome] + 10 methionine [lysosome] + 27 phenylalanine [lysosome] + 209 Pi [lysosome] + 19 proline [lysosome] + 25 serine [lysosome] + 30 threonine [lysosome] + 3 tryptophan [lysosome] + 6 tyrosine [lysosome] + 27 valine [lysosome]
   Genes: CTSD

27. (No7) (HMR_5263No7)
   7.716e-07 prot_O96009 [extracellular] + pmet_HMR_5263 [lysosome] -> 209 ADP [lysosome] + 26 alanine [lysosome] + 7 arginine [lysosome] + 19 asparagine [lysosome] + 24 aspartate [lysosome] + 3 cysteine [lysosome] + 32 glutamate [lysosome] + 18 glutamine [lysosome] + 24 glycine [lysosome] + 13 histidine [lysosome] + 20 isoleucine [lysosome] + 51 leucine [lysosome] + 34 lysine [lysosome] + 10 methionine [lysosome] + 27 phenylalanine [lysosome] + 209 Pi [lysosome] + 19 proline [lysosome] + 25 serine [lysosome] + 30 threonine [lysosome] + 3 tryptophan [lysosome] + 6 tyrosine [lysosome] + 27 valine [lysosome]
   Genes: NAPSA

28. (No8) (HMR_5263No8)
   5.5556e-06 prot_P07711 [extracellular] + pmet_HMR_5263 [lysosome] -> 209 ADP [lysosome] + 26 alanine [lysosome] + 7 arginine [lysosome] + 19 asparagine [lysosome] + 24 aspartate [lysosome] + 3 cysteine [lysosome] + 32 glutamate [lysosome] + 18 glutamine [lysosome] + 24 glycine [lysosome] + 13 histidine [lysosome] + 20 isoleucine [lysosome] + 51 leucine [lysosome] + 34 lysine [lysosome] + 10 methionine [lysosome] + 27 phenylalanine [lysosome] + 209 Pi [lysosome] + 19 proline [lysosome] + 25 serine [lysosome] + 30 threonine [lysosome] + 3 tryptophan [lysosome] + 6 tyrosine [lysosome] + 27 valine [lysosome]
   Genes: CTSL

29. (No9) (HMR_5263No9)
   1.7806e-06 prot_O60911 [extracellular] + pmet_HMR_5263 [lysosome] -> 209 ADP [lysosome] + 26 alanine [lysosome] + 7 arginine [lysosome] + 19 asparagine [lysosome] + 24 aspartate [lysosome] + 3 cysteine [lysosome] + 32 glutamate [lysosome] + 18 glutamine [lysosome] + 24 glycine [lysosome] + 13 histidine [lysosome] + 20 isoleucine [lysosome] + 51 leucine [lysosome] + 34 lysine [lysosome] + 10 methionine [lysosome] + 27 phenylalanine [lysosome] + 209 Pi [lysosome] + 19 proline [lysosome] + 25 serine [lysosome] + 30 threonine [lysosome] + 3 tryptophan [lysosome] + 6 tyrosine [lysosome] + 27 valine [lysosome]
   Genes: CTSV

30. (No10) (HMR_5263No10)
   3.0525e-06 prot_P43235 [extracellular] + pmet_HMR_5263 [lysosome] -> 209 ADP [lysosome] + 26 alanine [lysosome] + 7 arginine [lysosome] + 19 asparagine [lysosome] + 24 aspartate [lysosome] + 3 cysteine [lysosome] + 32 glutamate [lysosome] + 18 glutamine [lysosome] + 24 glycine [lysosome] + 13 histidine [lysosome] + 20 isoleucine [lysosome] + 51 leucine [lysosome] + 34 lysine [lysosome] + 10 methionine [lysosome] + 27 phenylalanine [lysosome] + 209 Pi [lysosome] + 19 proline [lysosome] + 25 serine [lysosome] + 30 threonine [lysosome] + 3 tryptophan [lysosome] + 6 tyrosine [lysosome] + 27 valine [lysosome]
   Genes: CTSK

31. (No11) (HMR_5263No11)
   6.3131e-06 prot_P25774 [extracellular] + pmet_HMR_5263 [lysosome] -> 209 ADP [lysosome] + 26 alanine [lysosome] + 7 arginine [lysosome] + 19 asparagine [lysosome] + 24 aspartate [lysosome] + 3 cysteine [lysosome] + 32 glutamate [lysosome] + 18 glutamine [lysosome] + 24 glycine [lysosome] + 13 histidine [lysosome] + 20 isoleucine [lysosome] + 51 leucine [lysosome] + 34 lysine [lysosome] + 10 methionine [lysosome] + 27 phenylalanine [lysosome] + 209 Pi [lysosome] + 19 proline [lysosome] + 25 serine [lysosome] + 30 threonine [lysosome] + 3 tryptophan [lysosome] + 6 tyrosine [lysosome] + 27 valine [lysosome]
   Genes: CTSS

32. (No12) (HMR_5263No12)
   7.6313e-07 prot_P07858 [extracellular] + pmet_HMR_5263 [lysosome] -> 209 ADP [lysosome] + 26 alanine [lysosome] + 7 arginine [lysosome] + 19 asparagine [lysosome] + 24 aspartate [lysosome] + 3 cysteine [lysosome] + 32 glutamate [lysosome] + 18 glutamine [lysosome] + 24 glycine [lysosome] + 13 histidine [lysosome] + 20 isoleucine [lysosome] + 51 leucine [lysosome] + 34 lysine [lysosome] + 10 methionine [lysosome] + 27 phenylalanine [lysosome] + 209 Pi [lysosome] + 19 proline [lysosome] + 25 serine [lysosome] + 30 threonine [lysosome] + 3 tryptophan [lysosome] + 6 tyrosine [lysosome] + 27 valine [lysosome]
   Genes: CTSB

33. (No13) (HMR_5263No13)
   6.6677e-06 prot_O14773 [extracellular] + pmet_HMR_5263 [lysosome] -> 209 ADP [lysosome] + 26 alanine [lysosome] + 7 arginine [lysosome] + 19 asparagine [lysosome] + 24 aspartate [lysosome] + 3 cysteine [lysosome] + 32 glutamate [lysosome] + 18 glutamine [lysosome] + 24 glycine [lysosome] + 13 histidine [lysosome] + 20 isoleucine [lysosome] + 51 leucine [lysosome] + 34 lysine [lysosome] + 10 methionine [lysosome] + 27 phenylalanine [lysosome] + 209 Pi [lysosome] + 19 proline [lysosome] + 25 serine [lysosome] + 30 threonine [lysosome] + 3 tryptophan [lysosome] + 6 tyrosine [lysosome] + 27 valine [lysosome]
   Genes: TPP1

34. (No14) (HMR_5263No14)
   7.6313e-07 prot_P56202 [extracellular] + pmet_HMR_5263 [lysosome] -> 209 ADP [lysosome] + 26 alanine [lysosome] + 7 arginine [lysosome] + 19 asparagine [lysosome] + 24 aspartate [lysosome] + 3 cysteine [lysosome] + 32 glutamate [lysosome] + 18 glutamine [lysosome] + 24 glycine [lysosome] + 13 histidine [lysosome] + 20 isoleucine [lysosome] + 51 leucine [lysosome] + 34 lysine [lysosome] + 10 methionine [lysosome] + 27 phenylalanine [lysosome] + 209 Pi [lysosome] + 19 proline [lysosome] + 25 serine [lysosome] + 30 threonine [lysosome] + 3 tryptophan [lysosome] + 6 tyrosine [lysosome] + 27 valine [lysosome]
   Genes: CTSW

35. (No15) (HMR_5263No15)
   9.5785e-05 prot_Q9UBX1 [extracellular] + pmet_HMR_5263 [lysosome] -> 209 ADP [lysosome] + 26 alanine [lysosome] + 7 arginine [lysosome] + 19 asparagine [lysosome] + 24 aspartate [lysosome] + 3 cysteine [lysosome] + 32 glutamate [lysosome] + 18 glutamine [lysosome] + 24 glycine [lysosome] + 13 histidine [lysosome] + 20 isoleucine [lysosome] + 51 leucine [lysosome] + 34 lysine [lysosome] + 10 methionine [lysosome] + 27 phenylalanine [lysosome] + 209 Pi [lysosome] + 19 proline [lysosome] + 25 serine [lysosome] + 30 threonine [lysosome] + 3 tryptophan [lysosome] + 6 tyrosine [lysosome] + 27 valine [lysosome]
   Genes: CTSF

36. (No16) (HMR_5263No16)
   7.6313e-07 prot_P43234 [extracellular] + pmet_HMR_5263 [lysosome] -> 209 ADP [lysosome] + 26 alanine [lysosome] + 7 arginine [lysosome] + 19 asparagine [lysosome] + 24 aspartate [lysosome] + 3 cysteine [lysosome] + 32 glutamate [lysosome] + 18 glutamine [lysosome] + 24 glycine [lysosome] + 13 histidine [lysosome] + 20 isoleucine [lysosome] + 51 leucine [lysosome] + 34 lysine [lysosome] + 10 methionine [lysosome] + 27 phenylalanine [lysosome] + 209 Pi [lysosome] + 19 proline [lysosome] + 25 serine [lysosome] + 30 threonine [lysosome] + 3 tryptophan [lysosome] + 6 tyrosine [lysosome] + 27 valine [lysosome]
   Genes: CTSO

37. (arm) (arm_HMR_5274)
   203 ATP + 203 H2O + haptoglobin -> pmet_HMR_5274  (lysosome)
   Genes: CTSA or LGMN or CTSZ or CTSH or CTSC or CTSD or NAPSA or CTSL or CTSV or CTSK or CTSS or CTSB or TPP1 or CTSW or CTSF or CTSO

38. (No1) (HMR_5274No1)
   1.5632e-07 prot_P10619 [extracellular] + pmet_HMR_5274 [lysosome] -> 203 ADP [lysosome] + 30 alanine [lysosome] + 9 arginine [lysosome] + 21 asparagine [lysosome] + 25 aspartate [lysosome] + 12 cysteine [lysosome] + 25 glutamate [lysosome] + 17 glutamine [lysosome] + 31 glycine [lysosome] + 13 histidine [lysosome] + 18 isoleucine [lysosome] + 31 leucine [lysosome] + 35 lysine [lysosome] + 5 methionine [lysosome] + 8 phenylalanine [lysosome] + 203 Pi [lysosome] + 21 proline [lysosome] + 18 serine [lysosome] + 22 threonine [lysosome] + 8 tryptophan [lysosome] + 21 tyrosine [lysosome] + 36 valine [lysosome]
   Genes: CTSA

39. (No2) (HMR_5274No2)
   6.0386e-06 prot_Q99538 [extracellular] + pmet_HMR_5274 [lysosome] -> 203 ADP [lysosome] + 30 alanine [lysosome] + 9 arginine [lysosome] + 21 asparagine [lysosome] + 25 aspartate [lysosome] + 12 cysteine [lysosome] + 25 glutamate [lysosome] + 17 glutamine [lysosome] + 31 glycine [lysosome] + 13 histidine [lysosome] + 18 isoleucine [lysosome] + 31 leucine [lysosome] + 35 lysine [lysosome] + 5 methionine [lysosome] + 8 phenylalanine [lysosome] + 203 Pi [lysosome] + 21 proline [lysosome] + 18 serine [lysosome] + 22 threonine [lysosome] + 8 tryptophan [lysosome] + 21 tyrosine [lysosome] + 36 valine [lysosome]
   Genes: LGMN

40. (No3) (HMR_5274No3)
   4.5687e-05 prot_Q9UBR2 [extracellular] + pmet_HMR_5274 [lysosome] -> 203 ADP [lysosome] + 30 alanine [lysosome] + 9 arginine [lysosome] + 21 asparagine [lysosome] + 25 aspartate [lysosome] + 12 cysteine [lysosome] + 25 glutamate [lysosome] + 17 glutamine [lysosome] + 31 glycine [lysosome] + 13 histidine [lysosome] + 18 isoleucine [lysosome] + 31 leucine [lysosome] + 35 lysine [lysosome] + 5 methionine [lysosome] + 8 phenylalanine [lysosome] + 203 Pi [lysosome] + 21 proline [lysosome] + 18 serine [lysosome] + 22 threonine [lysosome] + 8 tryptophan [lysosome] + 21 tyrosine [lysosome] + 36 valine [lysosome]
   Genes: CTSZ

41. (No4) (HMR_5274No4)
   0.00010979 prot_P09668 [extracellular] + pmet_HMR_5274 [lysosome] -> 203 ADP [lysosome] + 30 alanine [lysosome] + 9 arginine [lysosome] + 21 asparagine [lysosome] + 25 aspartate [lysosome] + 12 cysteine [lysosome] + 25 glutamate [lysosome] + 17 glutamine [lysosome] + 31 glycine [lysosome] + 13 histidine [lysosome] + 18 isoleucine [lysosome] + 31 leucine [lysosome] + 35 lysine [lysosome] + 5 methionine [lysosome] + 8 phenylalanine [lysosome] + 203 Pi [lysosome] + 21 proline [lysosome] + 18 serine [lysosome] + 22 threonine [lysosome] + 8 tryptophan [lysosome] + 21 tyrosine [lysosome] + 36 valine [lysosome]
   Genes: CTSH

42. (No5) (HMR_5274No5)
   9.4805e-07 prot_P53634 [extracellular] + pmet_HMR_5274 [lysosome] -> 203 ADP [lysosome] + 30 alanine [lysosome] + 9 arginine [lysosome] + 21 asparagine [lysosome] + 25 aspartate [lysosome] + 12 cysteine [lysosome] + 25 glutamate [lysosome] + 17 glutamine [lysosome] + 31 glycine [lysosome] + 13 histidine [lysosome] + 18 isoleucine [lysosome] + 31 leucine [lysosome] + 35 lysine [lysosome] + 5 methionine [lysosome] + 8 phenylalanine [lysosome] + 203 Pi [lysosome] + 21 proline [lysosome] + 18 serine [lysosome] + 22 threonine [lysosome] + 8 tryptophan [lysosome] + 21 tyrosine [lysosome] + 36 valine [lysosome]
   Genes: CTSC

43. (No6) (HMR_5274No6)
   8.8464e-06 prot_P07339 [extracellular] + pmet_HMR_5274 [lysosome] -> 203 ADP [lysosome] + 30 alanine [lysosome] + 9 arginine [lysosome] + 21 asparagine [lysosome] + 25 aspartate [lysosome] + 12 cysteine [lysosome] + 25 glutamate [lysosome] + 17 glutamine [lysosome] + 31 glycine [lysosome] + 13 histidine [lysosome] + 18 isoleucine [lysosome] + 31 leucine [lysosome] + 35 lysine [lysosome] + 5 methionine [lysosome] + 8 phenylalanine [lysosome] + 203 Pi [lysosome] + 21 proline [lysosome] + 18 serine [lysosome] + 22 threonine [lysosome] + 8 tryptophan [lysosome] + 21 tyrosine [lysosome] + 36 valine [lysosome]
   Genes: CTSD

44. (No7) (HMR_5274No7)
   7.716e-07 prot_O96009 [extracellular] + pmet_HMR_5274 [lysosome] -> 203 ADP [lysosome] + 30 alanine [lysosome] + 9 arginine [lysosome] + 21 asparagine [lysosome] + 25 aspartate [lysosome] + 12 cysteine [lysosome] + 25 glutamate [lysosome] + 17 glutamine [lysosome] + 31 glycine [lysosome] + 13 histidine [lysosome] + 18 isoleucine [lysosome] + 31 leucine [lysosome] + 35 lysine [lysosome] + 5 methionine [lysosome] + 8 phenylalanine [lysosome] + 203 Pi [lysosome] + 21 proline [lysosome] + 18 serine [lysosome] + 22 threonine [lysosome] + 8 tryptophan [lysosome] + 21 tyrosine [lysosome] + 36 valine [lysosome]
   Genes: NAPSA

45. (No8) (HMR_5274No8)
   5.5556e-06 prot_P07711 [extracellular] + pmet_HMR_5274 [lysosome] -> 203 ADP [lysosome] + 30 alanine [lysosome] + 9 arginine [lysosome] + 21 asparagine [lysosome] + 25 aspartate [lysosome] + 12 cysteine [lysosome] + 25 glutamate [lysosome] + 17 glutamine [lysosome] + 31 glycine [lysosome] + 13 histidine [lysosome] + 18 isoleucine [lysosome] + 31 leucine [lysosome] + 35 lysine [lysosome] + 5 methionine [lysosome] + 8 phenylalanine [lysosome] + 203 Pi [lysosome] + 21 proline [lysosome] + 18 serine [lysosome] + 22 threonine [lysosome] + 8 tryptophan [lysosome] + 21 tyrosine [lysosome] + 36 valine [lysosome]
   Genes: CTSL